NCI_ADR_RES_Zielinski_2017_core (PhysiCelldFBA/dfba_sbml_models): Reactions with no subsystem
Organism: Homo sapiens
21 reactions and 15 genes.

1. acetyl-CoA C-acetyltransferase (ACACT1)
   2 Acetyl-CoA <-> Acetoacetyl-CoA + CoA  (cytosol)
   Genes: ACAT2

2. Hydroxymethylglutaryl CoA synthase (ir) (HMGCOASi)
   Acetoacetyl-CoA + Acetyl-CoA + H2O -> CoA + H+ + Hydroxymethylglutaryl-CoA  (cytosol)
   Genes: HMGCS1 or HMGCS1

3. acetyl-CoA C-acetyltransferase, mitochondrial (ACACT1rm)
   2 Acetyl-CoA <-> Acetoacetyl-CoA + CoA  (mitochondrion)
   Genes: (HADHA and HADHB) or ACAT1

4. adenylosuccinate lyase (ADSL1)
   N6-(1,2-Dicarboxyethyl)-AMP -> AMP + Fumarate  (cytosol)
   Genes: ADSL or ADSL

5. adenylosuccinate lyase (ADSL2)
   (S)-2-[5-Amino-1-(5-phospho-D-ribosyl)imidazole-4-carboxamido]succinate -> 5-Amino-1-(5-Phospho-D-ribosyl)imidazole-4-carboxamide + Fumarate  (cytosol)
   Genes: ADSL or ADSL

6. aspartate carbamoyltransferase (reversible) (ASPCTr)
   L-Aspartate + Carbamoyl phosphate <-> N-Carbamoyl-L-aspartate + H+ + Phosphate  (cytosol)
   Genes: CAD

7. C-14 sterol reductase (r0780)
   4,4-dimethylcholesta-8,14,24-trienol + H+ + NADPH <-> 4,4-dimethylzymosterol + NADP+  (endoplasmic reticulum)
   Genes: TM7SF2

8. carnitine O-acetyltransferase (CSNAT)
   Acetyl-CoA + L-Carnitine <-> O-Acetylcarnitine + CoA  (cytosol)

9. cytidylate kinase (CMP,CTP) (CYTK6)
   CMP + CTP <-> 2 CDP  (cytosol)
   Genes: CMPK1

10. glutamate dehydrogenase (NAD) (mitochondrial) (GLUDxm)
   L-Glutamate + H2O + NAD+ -> 2-Oxoglutarate + H+ + NADH + Ammonium  (mitochondrion)
   Genes: GLUD2 or GLUD1

11. Isocitrate dehydrogenase (NADP+) (ICDHyrm)
   Isocitrate + NADP+ <-> 2-Oxoglutarate + CO2 + NADPH  (mitochondrion)
   Genes: IDH2

12. carboxylic acid dissociation (H2CO3D2)
   H+ + Bicarbonate <-> carbonic acid  (cytosol)

13. RE0344C
   H2O + Stearoyl-CoA (n-C18:0CoA) <-> CoA + H+ + octadecanoate (n-C18:0)  (cytosol)
   Genes: ACOT6 or ACOT1 or BAAT

14. biomass_reaction
   0.587929 L-Alanine [cytosol] + 0.38028 L-Arginine [cytosol] + 0.323313 L-Asparagine [cytosol] + 0.261396 L-Aspartate [cytosol] + 35 ATP [cytosol] + 0.000624253 cardiolipin (homo sapiens) [cytosol] + 0.0334353 CTP [cytosol] + 0.00103217 diacylglycerol (homo sapiens) [cytosol] + 0.0145575 dATP [cytosol] + 0.00976962 dCTP [cytosol] + 0.0097481 dGTP [cytosol] + 0.0145463 dTTP [cytosol] + 0.319051 L-Glutamine [cytosol] + 0.387401 L-Glutamate [cytosol] + 0.504294 Glycine [cytosol] + 0.0344792 glycogen, structure 2 (glycogenin-1,6-{7[1,4-Glc], 4[1,4-Glc]}) [cytosol] + 0.055967 GTP [cytosol] + 35 H2O [cytosol] + 0.00829323 Hexadecanoate (n-C16:0) [cytosol] + 0.00331542 Hexadecenoate (n-C16:1) [cytosol] + 0.319813 L-Isoleucine [cytosol] + 0.548692 L-Leucine [cytosol] + 0.00247033 lysophosphatidylcholine (homo sapiens) [cytosol] + 0.552717 L-Lysine [cytosol] + 0.00145589 monoacylglycerol 2 (homo sapiens) [cytosol] + 0.00496087 octadecanoate (n-C18:0) [cytosol] + 0.0280855 octadecenoate (n-C18:1) [cytosol] + 0.0106446 phosphatidic acid (homo sapiens) [cytosol] + 0.0050159 phosphatidylinositol (homo sapiens) [cytosol] + 0.0228784 Phosphatidylcholine (homo sapiens) [cytosol] + 0.0182112 phosphatidylethanolamine (homo sapiens) [cytosol] + 0.170743 L-Phenylalanine [cytosol] + 0.00680845 phosphatidylserine (homo sapiens) [cytosol] + 0.385852 L-Serine [cytosol] + 0.0102153 sphingomyelin (homo sapiens) [cytosol] + 0.378004 L-Threonine [cytosol] + 0.0398475 L-Tryptophan [cytosol] + 0.150141 L-Tyrosine [cytosol] + 0.063323 UTP [cytosol] + 0.385554 L-Valine [cytosol] + 0.23785 L-Proline [mitochondrion] + 0.0291851 Cholesterol [endoplasmic reticulum] + 0.0249167 cholesterol ester [endoplasmic reticulum] -> 35 ADP [cytosol] + 35 H+ [cytosol] + 35 Phosphate [cytosol]

15. RE3245C
   H2O + Octadecenoyl-CoA (n-C18:1CoA) -> CoA + H+ + octadecenoate (n-C18:1)  (cytosol)

16. RE3347C
   FAD + H+ + NADH -> FADH2 + NAD+  (cytosol)

17. THR3D
   NAD+ + L-Threonine -> H+ + NADH + L-2-Amino-3-oxobutanoate  (cytosol)

18. FTHFDHm
   10-Formyltetrahydrofolate + H2O + NADP+ -> CO2 + H+ + NADPH + 5,6,7,8-Tetrahydrofolate  (mitochondrion)

19. DM_nadph[c]
   NADPH -> H+ + NADP+  (cytosol)

20. DM_nadph[m]
   NADPH -> H+ + NADP+  (mitochondrion)

21. DM_nadh_trans[m]
   NADH + NADP+ -> NAD+ + NADPH  (mitochondrion)